One subsystem of Cucumis_sativus_SEED_model (dengxiao01/model_contorl), a genome-scale metabolic model of Cucumis sativus: 5 reactions and 6 genes.
The model file names no subsystems; reactions are grouped by the subsystem or pathway that their identifiers have in BiGG, VMH, KEGG or MetaCyc, so a group may be only a fragment of its pathway.

reaction | equation | compartment | EC | gene rule | PMID
LL-2,6-Diaminoheptanedioate 2-epimerase | LL-2,6-Diaminopimelate <-> meso-2,6-Diaminopimelate | stroma_0 | 5.1.1.7 | Cucsa.065900.1 | -
meso 2 6 diaminoheptanedioate carboxy lyase L lysine forming d0 | H+ + meso-2,6-Diaminopimelate -> CO2 + L-Lysine | stroma_0 | 4.1.1.20 | Cucsa.109450.1 | -
LL-2,6-diaminoheptanedioate:2-oxoglutarate aminotransferase | 2-Oxoglutarate + LL-2,6-Diaminopimelate <-> H2O + L-Glutamate + H+ + tetrahydrodipicolinate | stroma_0 | 2.6.1.83 | Cucsa.332030.1 or Cucsa.088160.1 | -
2,3,4,5-Tetrahydrodipicolinate:NAD+ oxidoreductase | NAD + tetrahydrodipicolinate <-> NADH + H+ + Dihydrodipicolinate | stroma_0 | 1.3.1.26 | Cucsa.007160.1 or Cucsa.250960.1 | -
2,3,4,5-Tetrahydrodipicolinate:NADP+ oxidoreductase | NADP + tetrahydrodipicolinate <-> NADPH + H+ + Dihydrodipicolinate | stroma_0 | 1.3.1.26 | Cucsa.007160.1 or Cucsa.250960.1 | -

Genes: Cucsa.109450.1, Cucsa.065900.1, Cucsa.007160.1, Cucsa.250960.1, Cucsa.332030.1, Cucsa.088160.1

Subsystem: Lysine biosynthesis